ROS detoxification in Enterococcus faecium LCT EF90
Subsystem of AGORA2 Enterococcus faecium LCT EF90, a genome-scale metabolic model of Enterococcus faecium LCT EF90, version 2.01. It holds 3 reactions and 3 genes.

1. Superoxide Dismutase (SPODM), EC 1.15.1.1
   2 H+ + 2 superoxide -> Hydrogen peroxide + O2  (cytosol)
   Genes: W75_RS0111100

2. hydrogen peroxide reductase (thioredoxin) (THIORDXi), EC 1.11.1.7
   Hydrogen peroxide + Reduced thioredoxin -> 2 H2O + Oxidized thioredoxin  (cytosol)
   Genes: W75_RS0102105

3. Hydrogen-Peroxide:Hydrogen-Peroxide Oxidoreductase Ec:1.11.1.6 (r0010)
   2 Hydrogen peroxide -> 2 H2O + O2  (cytosol)
   Genes: W75_RS0103100 or W75_RS0103100